One subsystem of EMBL GEMs Actinomyces odontolyticus ATCC 17982, a genome-scale metabolic model of Actinomyces odontolyticus ATCC 17982: 7 reactions and 8 genes.
The model file names no subsystems; reactions are grouped by the subsystem or pathway that their identifiers have in BiGG, VMH, KEGG or MetaCyc, so a group may be only a fragment of its pathway.

1. Oxoglutarate dehydrogenase (dihydrolipoamide S-succinyltransferase), EC 2.3.1.61
   Coenzyme A + S Succinyldihydrolipoamide -> Succinyl-CoA + Dihydrolipoamide  (cytosol)
   Genes: WP_034512175.1

2. Succinyl-CoA synthetase (ADP-forming), EC 6.2.1.5
   ATP + Coenzyme A + Succinate <-> ADP + Phosphate + Succinyl-CoA  (cytosol)
   Genes: WP_003793601.1 and WP_003793603.1

3. Fumarate reductase, EC 1.3.99.1
   2-Demethylmenaquinol 8 + Fumarate -> 2-Demethylmenaquinone 8 + Succinate  (cytosol)

4. Fumarase, EC 4.2.1.2
   Fumarate + H2O <-> L-Malate  (cytosol)
   Genes: WP_034511708.1

5. Malate dehydrogenase, EC 1.1.1.37
   L-Malate + Nicotinamide adenine dinucleotide <-> H+ + Nicotinamide adenine dinucleotide - reduced + Oxaloacetate  (cytosol)
   Genes: WP_003790368.1 or WP_003790983.1 or WP_034512293.1

6. 2 oxoglutarate decarboxylase, EC 4.1.1.71
   2-Oxoglutarate + H+ -> CO2 + Succinic semialdehyde  (cytosol)
   Genes: WP_003793218.1

7. Succinate dehydrogenase, EC 1.3.5.1
   Flavin adenine dinucleotide reduced + Fumarate -> Flavin adenine dinucleotide oxidized + Succinate  (cytosol)

Subsystem: Citric Acid Cycle